Glycine, serine, alanine, and threonine metabolism in Staphylococcus aureus subsp aureus VRS1
Subsystem of AGORA2 Staphylococcus aureus subsp aureus VRS1, a genome-scale metabolic model of Staphylococcus aureus subsp aureus VRS1, version 2.01. It holds 22 reactions and 23 genes.

reaction | equation | compartment | EC | gene rule | PMID
ASPKi: aspartate kinase, irreversible | L-aspartate + ATP -> 4-Phospho-L-aspartate + ADP | cytosol | - | 1116214.3.1200.peg or 1116214.3.1264.peg | -
ASAD: aspartate-semialdehyde dehydrogenase | L-Aspartate 4-semialdehyde + NADP+ + phosphate <-> 4-Phospho-L-aspartate + H+ + NADPH | cytosol | 1.2.1.11 | 1116214.3.1265_2.peg | -
CHOLD: choline dehydrogenase | Choline + NAD+ -> betaine aldehyde + H+ + NADH | cytosol | 1.1.1.-, 1.1.1.1 | MQA_RS18005 | -
BETALDHx: betaine-aldehyde dehydrogenase | betaine aldehyde + H2O + NAD+ -> glycine betaine + 2 H+ + NADH | cytosol | 1.2.1.8 | MQA_RS18010 | -
BETALDHy: betaine-aldehyde dehydrogenase | betaine aldehyde + H2O + NADP+ -> glycine betaine + 2 H+ + NADPH | cytosol | 1.2.1.8 | MQA_RS18010 | -
GLYD: glycerate dehydrogenase | H+ + 3-hydroxypyruvate + NADH <-> D-glycerate + NAD+ | cytosol | 1.1.1.29 | MQA_RS16480 or MQA_RS09585 | -
GLYDy: Glycerate dehydrogenase (NADP) | H+ + 3-hydroxypyruvate + NADPH <-> D-glycerate + NADP+ | cytosol | 1.1.1.79, 1.1.1.81 | MQA_RS16480 or MQA_RS09585 | -
HSDx: homoserine dehydrogenase (NADH) | L-homoserine + NAD+ <-> L-Aspartate 4-semialdehyde + H+ + NADH | cytosol | 1.1.1.3 | 1116214.3.1201.peg | -
HSDy: homoserine dehydrogenase (NADPH) | L-homoserine + NADP+ <-> L-Aspartate 4-semialdehyde + H+ + NADPH | cytosol | 1.1.1.3 | 1116214.3.1201.peg | -
HSK: homoserine kinase | ATP + L-homoserine -> ADP + H+ + O-phosphonato-L-homoserine(2-) | cytosol | 2.7.1.39 | 1116214.3.1203_6.peg | -
THRS: Threonine Synthase | H2O + O-phosphonato-L-homoserine(2-) -> phosphate + L-threonine | cytosol | 4.2.3.1 | 1116214.3.1202.peg | -
THRAi: Threonine aldolase | L-threonine -> Acetaldehyde + Glycine | cytosol | - | 1116214.3.1189.peg | -
GCCa: glycine-cleavage complex | Glycine + H+ + Lipoylprotein -> S-Aminomethyldihydrolipoylprotein + CO2 | cytosol | 1.4.4.2 | MQA_RS12560 or MQA_RS12565 | -
GCCb: glycine cleavage complex | S-Aminomethyldihydrolipoylprotein + 5,6,7,8-Tetrahydrofolate -> Dihydrolipolprotein + 5,10-Methylenetetrahydrofolate + Ammonium | cytosol | 2.1.2.10 | MQA_RS09095 and MQA_RS12570 | -
GCCc: glycine-cleavage complex | Dihydrolipolprotein + NAD+ -> H+ + Lipoylprotein + NADH | cytosol | 1.8.1.4 | (MQA_RS09095 and unknown gene) or (MQA_RS12560 and MQA_RS12565 and MQA_RS09095) | -
GHMT2r: Glycine Hydroxymethyltransferase, Reversible | L-serine + 5,6,7,8-Tetrahydrofolate <-> Glycine + H2O + 5,10-Methylenetetrahydrofolate | cytosol | 2.1.2.1 | 1116214.3.1983.peg | -
GLYATi: glycine C-acetyltransferase irreversible | Acetyl-CoA + Glycine -> L-2-amino-3-oxobutanoic acid + CoA | cytosol | - | 1116214.3.482_4.peg | -
THRD: L-threonine dehydrogenase | NAD+ + L-threonine -> L-2-amino-3-oxobutanoic acid + H+ + NADH | cytosol | 1.1.1.103 | 1116214.3.485.peg | -
THRD_L: L-Threonine Deaminase | L-threonine -> 2-Oxobutanoate + Ammonium | cytosol | 4.3.1.19 | 1116214.3.1310_2.peg or 1116214.3.1931_3.peg | -
PGCDr: 3-Phospho-D-glycerateNAD+ 2-oxidoreductase | 3-Phospho-D-glycerate + NAD+ <-> 3-phosphonatooxypyruvate(3-) + H+ + NADH | cytosol | 1.1.1.95 | MQA_RS13620 | -
PSERT: Phosphoserine Transaminase | 3-phosphonatooxypyruvate(3-) + L-glutamate -> 2-Oxoglutarate + O-Phospho-L-serine | cytosol | 2.6.1.52 | 1116214.3.1626_3.peg | -
PSP_L: Phosphoserine Phosphatase (L-Serine) | H2O + O-Phospho-L-serine -> phosphate + L-serine | cytosol | 3.1.3.3 | 1116214.3.1628_4.peg | -